C5-Branched dibasic acid metabolism in Arthrobacter luteolus
Subsystem of 98672.5 (emmamglass/ProbioticsAndWomensHealth), a genome-scale metabolic model of Arthrobacter luteolus. It holds 4 reactions and 5 genes.
The model file names no subsystems; reactions are grouped by the subsystem or pathway that their identifiers have in BiGG, VMH, KEGG or MetaCyc, so a group may be only a fragment of its pathway.
The model names genes by KEGG entries, such as acry:AC20117_10885. These are probably homologs, not this organism's own genes.

- Itaconate + ATP + CoA <=> Itaconyl-CoA + ADP + Phosphate in the cytosol. Itaconate--CoA ligase (ADP-forming) (EC 6.2.1.5), encoded by acry:AC20117_10885 or arn:CGK93_05405.
- Succinyl-CoA + Itaconate <=> Succinate + Itaconyl-CoA in the cytosol. Succinyl-CoA:citramalate CoA-transferase (EC 2.8.3.20, 2.8.3.7), encoded by kal:KALB_1579.
- S-Citramalate + Succinyl-CoA <=> L-Citramalyl-CoA + Succinate in the cytosol. Succinyl-CoA:citramalate CoA-transferase (EC 2.8.3.7), encoded by kal:KALB_1579 or rca:Rcas_0909.
- L-Citramalyl-CoA <=> H2O + Itaconyl-CoA in the cytosol. (3S)-Citramalyl-Coa Hydro-Lyase (Itaconyl-Coa-Forming) (EC 4.2.1.56), encoded by mim:AKG07_03660.